S-methyl-5-thio-alpha-D-ribose 1-phosphate degradation II in an organism or community that the file does not name
Subsystem of 376_genome (pavan-kumar-s/community_modelling), a genome-scale metabolic model of an organism or community that the file does not name. It holds 3 reactions and 4 genes.

1. O-acetyl-L-homoserine:methanethiol 3-amino-3-carboxypropyltransferase, EC 2.5.1.49
   MTTL + O-Acetyl-L-homoserine → H+ + L-Methionine + Acetate  (cytosol)
   Genes: NODE_1_1517987_1516686 or NODE_7_21143_22435

2. O-acetyl-L-homoserine:hydrogen sulfide S-(3-amino-3-carboxypropyl)transferase, EC 2.5.1.49
   O-Acetyl-L-homoserine + H2S → Homocysteine + Acetate  (cytosol)
   Genes: NODE_1_1517987_1516686 or NODE_7_21143_22435

3. O3-acetyl-L-serine:thiosulfate 2-amino-2-carboxyethyltransferase (reducing, L-cysteine-forming), EC 2.5.1.49
   O-Acetyl-L-serine + H2S2O3 + trdrd → H+ + Acetate + L-Cysteine + Sulfite + trdox  (cytosol)
   Genes: NODE_1_1517987_1516686 or NODE_1_296510_295593 or NODE_5_9870_10787 or NODE_7_21143_22435